# Cardiolipin Biosynthesis CL(i-14:0/a-13:0/i-20:0/18:2(9Z,11Z))[rac] (SMP0409849)

Organism: Mus musculus
Category: Metabolite Pathway / Metabolic

## Summary
Cardiolipin (CL) is an important component of the inner mitochondrial membrane where it constitutes about 20% of the total lipid composition. It is essential for the optimal function of numerous enzymes that are involved in mitochondrial energy metabolism (Wikipedia). Cardiolipin biosynthesis occurs mainly in the mitochondria, but there also exists an alternative synthesis route for CDP-diacylglycerol that takes place in the endoplasmic reticulum. This second route may supplement this pathway. All membrane-localized enzymes are coloured dark green in the image. First, dihydroxyacetone phosphate (or glycerone phosphate) from glycolysis is used by the cytosolic enzyme glycerol-3-phosphate dehydrogenase [NAD(+)] to synthesize sn-glycerol 3-phosphate. Second, the mitochondrial outer membrane enzyme glycerol-3-phosphate acyltransferase esterifies an acyl-group to the sn-1 position of sn-glycerol 3-phosphate to form 1-acyl-sn-glycerol 3-phosphate (lysophosphatidic acid or LPA). Third, the enzyme 1-acyl-sn-glycerol-3-phosphate acyltransferase converts LPA into phosphatidic acid (PA or 1,2-diacyl-sn-glycerol 3-phosphate) by esterifying an acyl-group to the sn-2 position of the glycerol backbone. PA is then transferred to the inner mitochondrial membrane to continue cardiolipin synthesis. Fourth, magnesium-dependent phosphatidate cytidylyltransferase catalyzes the conversion of PA into CDP-diacylglycerol. Fifth, CDP-diacylglycerol--glycerol-3-phosphate 3-phosphatidyltransferase synthesizes phosphatidylglycerophosphate (PGP). Sixth, phosphatidylglycerophosphatase and protein-tyrosine phosphatase dephosphorylates PGP to form phosphatidylglycerol (PG). Last, cardiolipin synthase catalyzes the synthesis of cardiolipin by transferring a phosphatidyl group from a second CDP-diacylglycerol to PG. It requires a divalent metal cation cofactor.

## References
PMID 3027100, PMID 3755721, PMID 3015943, PMID 1721057, PMID 16682971, PMID 16141072